One subsystem of filtered-Reactions.tbl (DriesClose/Validation-PaRMMoSaHN), a genome-scale metabolic model of an organism or community that the file does not name: 6 reactions and 5 genes.

1. Acetyl-CoA carbon-dioxide ligase, EC 2.1.3.15
   Acetyl-CoA + carboxybiotin -> Malonyl-CoA + BIOT  (cytosol)
   Genes: HFBJIN_05850

2. Biotin:CoA ligase (AMP-forming), EC 6.3.4.15
   ATP + BIOT -> PPi + Biotinyl-5-AMP  (cytosol)
   Genes: HFBJIN_05515
   KEGG R01074; MetaNetX MNXR96208

3. Biotinyl-5'-AMP:apo-[carboxylase] ligase (AMP-forming), EC 6.3.4.15
   Biotinyl-5-AMP + Apo-[carboxylase] -> H+ + AMP + Holo-[carboxylase]  (cytosol)
   Genes: HFBJIN_05515
   KEGG R05145; MetaNetX MNXR109352

4. biotin-carboxyl-carrier-protein:carbon-dioxide ligase (ADP-forming), EC 6.3.4.14
   ATP + H2CO3 + Holo-[carboxylase] -> Phosphate + H+ + ADP + Carboxybiotin-carboxyl-carrier protein  (cytosol)
   Genes: HFBJIN_05845 or HFBJIN_14235 or HFBJIN_25400
   KEGG R04385; MetaNetX MNXR96330

5. Acetyl-CoA:carbon-dioxide ligase (ADP-forming), EC 2.1.3.15
   Acetyl-CoA + Carboxybiotin-carboxyl-carrier protein -> Malonyl-CoA + Holo-[carboxylase]  (cytosol)
   Genes: HFBJIN_05850
   KEGG R04386; MetaNetX MNXR95220

6. Biotin:apo-[acetyl-CoA:carbondioxide ligase (ADP-forming)] ligase (AMP-forming), EC 6.3.4.15
   ATP + BIOT + Apo-[acetyl-CoA carboxylase] -> PPi + H+ + AMP + Holo-[acetyl-CoA carboxylase]  (cytosol)
   Genes: HFBJIN_05515
   KEGG R04562; MetaNetX MNXR108967

Subsystem: biotin-carboxyl carrier protein assembly